One subsystem of P1_A12 (Mvgnu/glyclact), a genome-scale metabolic model of an organism or community that the file does not name: 14 reactions and 23 genes.
The model file names no subsystems; reactions are grouped by the subsystem or pathway that their identifiers have in BiGG, VMH, KEGG or MetaCyc, so a group may be only a fragment of its pathway.

1. G6PDH1, EC 1.1.1.363, 1.1.1.388
   D-Glucose 6-phosphate + Nicotinamide adenine dinucleotide → 6-phospho-D-glucono-1,5-lactone + H+ + Nicotinamide adenine dinucleotide - reduced  (cytosol)

2. Glucose 6-phosphate dehydrogenase, EC 1.1.1.363, 1.1.1.49
   D-Glucose 6-phosphate + Nicotinamide adenine dinucleotide phosphate ⇌ 6-phospho-D-glucono-1,5-lactone + H+ + Nicotinamide adenine dinucleotide phosphate - reduced  (cytosol)
   Genes: NNCKHBMJ_00553

3. 6-phosphogluconolactonase, EC 3.1.1.31
   6-phospho-D-glucono-1,5-lactone + H2O → 6-Phospho-D-gluconate + H+  (cytosol)
   Genes: NNCKHBMJ_00121 or NNCKHBMJ_03692

4. 6-phosphogluconate dehydratase, EC 4.2.1.12
   6-Phospho-D-gluconate → 2-Dehydro-3-deoxy-D-gluconate 6-phosphate + H2O  (cytosol)
   Genes: NNCKHBMJ_00554

5. 2-dehydro-3-deoxy-phosphogluconate aldolase, EC 4.1.2.14, 4.1.2.55
   2-Dehydro-3-deoxy-D-gluconate 6-phosphate → Glyceraldehyde 3-phosphate + Pyruvate  (cytosol)
   Genes: NNCKHBMJ_00555

6. Transaldolase, EC 2.2.1.2
   Glyceraldehyde 3-phosphate + Sedoheptulose 7-phosphate ⇌ D-Erythrose 4-phosphate + D-Fructose 6-phosphate  (cytosol)
   Genes: NNCKHBMJ_03503

7. Sedoheptulose 1,7-bisphosphate D-glyceraldehyde-3-phosphate-lyase, EC 4.1.2.13
   Sedoheptulose 1,7-bisphosphate ⇌ Dihydroxyacetone phosphate + D-Erythrose 4-phosphate  (cytosol)
   Genes: NNCKHBMJ_01648 or NNCKHBMJ_01649 or NNCKHBMJ_03248 or NNCKHBMJ_04278

8. Transketolase, EC 2.2.1.1
   D-Erythrose 4-phosphate + D-Xylulose 5-phosphate ⇌ D-Fructose 6-phosphate + Glyceraldehyde 3-phosphate  (cytosol)
   Genes: NNCKHBMJ_00299 or NNCKHBMJ_00300 or NNCKHBMJ_03257 or NNCKHBMJ_04089 or (NNCKHBMJ_00299 and NNCKHBMJ_00300) or (NNCKHBMJ_01278 and NNCKHBMJ_01279)

9. Transketolase, EC 2.2.1.1
   Alpha-D-Ribose 5-phosphate + D-Xylulose 5-phosphate ⇌ Glyceraldehyde 3-phosphate + Sedoheptulose 7-phosphate  (cytosol)
   Genes: NNCKHBMJ_00299 or NNCKHBMJ_00300 or NNCKHBMJ_03257 or NNCKHBMJ_04089 or (NNCKHBMJ_00299 and NNCKHBMJ_00300) or (NNCKHBMJ_01278 and NNCKHBMJ_01279)

10. Phosphofructokinase (s7p), EC 2.7.1.11
   ATP + Sedoheptulose 7-phosphate → ADP + H+ + Sedoheptulose 1,7-bisphosphate  (cytosol)
   Genes: NNCKHBMJ_04195

11. Sedoheptulose-bisphosphatase, EC 3.1.3.11, 3.1.3.37
   H2O + Sedoheptulose 1,7-bisphosphate → Phosphate + Sedoheptulose 7-phosphate  (cytosol)

12. Phosphogluconate dehydrogenase, EC 1.1.1.351, 1.1.1.44
   6-Phospho-D-gluconate + Nicotinamide adenine dinucleotide phosphate → CO2 + Nicotinamide adenine dinucleotide phosphate - reduced + D-Ribulose 5-phosphate  (cytosol)
   Genes: NNCKHBMJ_03066

13. Ribulose 5-phosphate 3-epimerase, EC 5.1.3.1
   D-Ribulose 5-phosphate ⇌ D-Xylulose 5-phosphate  (cytosol)
   Genes: NNCKHBMJ_01398 or NNCKHBMJ_04493 or NNCKHBMJ_04499

14. Ribose-5-phosphate isomerase, EC 5.3.1.6
   Alpha-D-Ribose 5-phosphate ⇌ D-Ribulose 5-phosphate  (cytosol)
   Genes: NNCKHBMJ_02920 or NNCKHBMJ_03237

Genes: NNCKHBMJ_00555, NNCKHBMJ_00554, NNCKHBMJ_01648, NNCKHBMJ_01649, NNCKHBMJ_03248, NNCKHBMJ_04278, NNCKHBMJ_00553, NNCKHBMJ_03066, NNCKHBMJ_04195, NNCKHBMJ_00121, NNCKHBMJ_03692, NNCKHBMJ_01398, NNCKHBMJ_04493, NNCKHBMJ_04499, NNCKHBMJ_02920, NNCKHBMJ_03237, NNCKHBMJ_03503, NNCKHBMJ_00299, NNCKHBMJ_00300, NNCKHBMJ_03257, NNCKHBMJ_04089, NNCKHBMJ_01278, NNCKHBMJ_01279

Subsystem: Pentose phosphate pathway